Cardiolipin Biosynthesis CL(13:0/a-17:0/22:0/22:0) (SMP0624104)

Organism: Rattus norvegicus
Category: Metabolite Pathway / Metabolic
Propagated by homology from SMP0196812

Description:
Cardiolipin (CL) is an important component of the inner mitochondrial membrane where it constitutes about 20% of the total lipid composition. It is essential for the optimal function of numerous enzymes that are involved in mitochondrial energy metabolism (Wikipedia). Cardiolipin biosynthesis occurs mainly in the mitochondria, but there also exists an alternative synthesis route for CDP-diacylglycerol that takes place in the endoplasmic reticulum. This second route may supplement this pathway. All membrane-localized enzymes are coloured dark green in the image. First, dihydroxyacetone phosphate (or glycerone phosphate) from glycolysis is used by the cytosolic enzyme glycerol-3-phosphate dehydrogenase [NAD(+)] to synthesize sn-glycerol 3-phosphate. Second, the mitochondrial outer membrane enzyme glycerol-3-phosphate acyltransferase esterifies an acyl-group to the sn-1 position of sn-glycerol 3-phosphate to form 1-acyl-sn-glycerol 3-phosphate (lysophosphatidic acid or LPA). Third, the enzyme 1-acyl-sn-glycerol-3-phosphate acyltransferase converts LPA into phosphatidic acid (PA or 1,2-diacyl-sn-glycerol 3-phosphate) by esterifying an acyl-group to the sn-2 position of the glycerol backbone. PA is then transferred to the inner mitochondrial membrane to continue cardiolipin synthesis. Fourth, magnesium-dependent phosphatidate cytidylyltransferase catalyzes the conversion of PA into CDP-diacylglycerol. Fifth, CDP-diacylglycerol--glycerol-3-phosphate 3-phosphatidyltransferase synthesizes phosphatidylglycerophosphate (PGP). Sixth, phosphatidylglycerophosphatase and protein-tyrosine phosphatase dephosphorylates PGP to form phosphatidylglycerol (PG). Last, cardiolipin synthase catalyzes the synthesis of cardiolipin by transferring a phosphatidyl group from a second CDP-diacylglycerol to PG. It requires a divalent metal cation cofactor.

References:
PMID 15057822, PMID 22673903, PMID 15489334, PMID 15632090